One subsystem of AGORA2 Campylobacter coli LMG 23341, a genome-scale metabolic model of Campylobacter coli LMG 23341, version 2.01: 17 reactions and 20 genes.

1. Acetyl Coenzyme A Synthetase, EC 6.2.1.1
   Acetate + ATP + CoA -> Acetyl-CoA + AMP + Diphosphate  (cytosol)
   Genes: CCO77_RS07705 or CCO77_RS05455 or WP_002831358.1

2. alcohol dehydrogenase (ethanol), EC 1.1.1.1, 1.1.1.71
   Ethanol + NAD+ <-> Acetaldehyde + H+ + NADH  (cytosol)
   Genes: (WP_002832443.1 or CCO77_RS00110) or (WP_002832443.1 or CCO77_RS00110)

3. Enolase, EC 4.2.1.11
   D-Glycerate 2-phosphate <-> H2O + Phosphoenolpyruvate  (cytosol)
   Genes: 887304.3.811_3.peg

4. Pyruvate Kinase, EC 2.7.1.40
   ADP + H+ + Phosphoenolpyruvate -> ATP + Pyruvate  (cytosol)
   Genes: 887304.3.265_36.peg

5. L-Lactate Dehydrogenase, EC 1.1.1.27
   L-lactate + NAD+ <-> H+ + NADH + Pyruvate  (cytosol)
   Genes: (WP_002831617.1 or CCO77_RS03665) or (CCO77_RS03665 or WP_002831617.1)

6. Fructose-Bisphosphate Aldolase, EC 4.1.2.13
   D-Fructose 1,6-bisphosphate <-> Dihydroxyacetone phosphate + Glyceraldehyde 3-phosphate  (cytosol)
   Genes: 887304.3.547_5.peg

7. Triose-Phosphate Isomerase, EC 5.3.1.1
   Dihydroxyacetone phosphate <-> Glyceraldehyde 3-phosphate  (cytosol)
   Genes: 887304.3.1053_45.peg

8. Glyceraldehyde-3-Phosphate Dehydrogenase, EC 1.2.1.12, 1.2.1.59
   Glyceraldehyde 3-phosphate + NAD+ + phosphate <-> 3-Phospho-D-glyceroyl phosphate + H+ + NADH  (cytosol)
   Genes: 887304.3.1051_11.peg

9. Diphosphoglyceromutase, EC 5.4.2.4
   3-Phospho-D-glyceroyl phosphate <-> 2,3-bisphosphonato-D-glycerate(5-) + H+  (cytosol)
   Genes: CCO77_RS03265

10. Phosphoglycerate Kinase, EC 2.7.2.3
   3-Phospho-D-glycerate + ATP <-> 3-Phospho-D-glyceroyl phosphate + ADP  (cytosol)
   Genes: 887304.3.1052_30.peg

11. Fructose-Bisphosphatase, EC 3.1.3.11
   D-Fructose 1,6-bisphosphate + H2O -> D-Fructose 6-phosphate + phosphate  (cytosol)
   Genes: 887304.3.1368_8.peg

12. beta-D-Glucose 6-phosphate ketol-isomerase, EC 5.3.1.9
   beta-D-glucose 6-phosphate <-> D-Fructose 6-phosphate  (cytosol)
   Genes: CCO77_RS05465 or WP_002831356.1

13. Glucose-6-Phosphate Isomerase, EC 5.3.1.9
   D-Glucose 6-phosphate <-> D-Fructose 6-phosphate  (cytosol)
   Genes: 887304.3.600_27.peg

14. Phosphofructokinase, EC 2.7.1.11
   ATP + D-Tagatose 6-phosphate -> ADP + H+ + D-Tagatose 1,6-biphosphate  (cytosol)
   Genes: WP_002831577.1

15. Phosphoglycerate Mutase, EC 5.4.2.1, 5.4.2.11, 5.4.2.12
   D-Glycerate 2-phosphate <-> 3-Phospho-D-glycerate  (cytosol)
   Genes: 887304.3.1320_34.peg

16. Phosphoglucomutase, EC 5.4.2.2, 5.4.2.5, 5.4.2.8
   D-Glucose 1-phosphate <-> D-Glucose 6-phosphate  (cytosol)
   Genes: CCO77_RS03265

17. alpha-D-Glucose 6-phosphate ketol-isomerase, EC 5.3.1.9
   D-Glucose 6-phosphate <-> beta-D-glucose 6-phosphate  (cytosol)
   Genes: CCO77_RS05465 or WP_002831356.1

Genes: CCO77_RS07705, CCO77_RS05455, WP_002831358.1, WP_002832443.1, CCO77_RS00110, CCO77_RS03265, 887304.3.811_3.peg, 887304.3.547_5.peg, 887304.3.1368_8.peg, CCO77_RS05465, WP_002831356.1, 887304.3.1051_11.peg, WP_002831617.1, CCO77_RS03665, WP_002831577.1, 887304.3.600_27.peg, 887304.3.1052_30.peg, 887304.3.1320_34.peg, 887304.3.265_36.peg, 887304.3.1053_45.peg

Subsystem: Glycolysis/gluconeogenesis